# Cardiolipin Biosynthesis CL(i-13:0/21:0/23:0/i-24:0) (SMP0253085, PW254853)

Organism: Homo sapiens
Category: Metabolite Pathway / Metabolic

## Summary
Cardiolipin (CL) is an important component of the inner mitochondrial membrane where it constitutes about 20% of the total lipid composition. It is essential for the optimal function of numerous enzymes that are involved in mitochondrial energy metabolism (Wikipedia). Cardiolipin biosynthesis occurs mainly in the mitochondria, but there also exists an alternative synthesis route for CDP-diacylglycerol that takes place in the endoplasmic reticulum. This second route may supplement this pathway. All membrane-localized enzymes are coloured dark green in the image. First, dihydroxyacetone phosphate (or glycerone phosphate) from glycolysis is used by the cytosolic enzyme glycerol-3-phosphate dehydrogenase [NAD(+)] to synthesize sn-glycerol 3-phosphate. Second, the mitochondrial outer membrane enzyme glycerol-3-phosphate acyltransferase esterifies an acyl-group to the sn-1 position of sn-glycerol 3-phosphate to form 1-acyl-sn-glycerol 3-phosphate (lysophosphatidic acid or LPA). Third, the enzyme 1-acyl-sn-glycerol-3-phosphate acyltransferase converts LPA into phosphatidic acid (PA or 1,2-diacyl-sn-glycerol 3-phosphate) by esterifying an acyl-group to the sn-2 position of the glycerol backbone. PA is then transferred to the inner mitochondrial membrane to continue cardiolipin synthesis. Fourth, magnesium-dependent phosphatidate cytidylyltransferase catalyzes the conversion of PA into CDP-diacylglycerol. Fifth, CDP-diacylglycerol--glycerol-3-phosphate 3-phosphatidyltransferase synthesizes phosphatidylglycerophosphate (PGP). Sixth, phosphatidylglycerophosphatase and protein-tyrosine phosphatase dephosphorylates PGP to form phosphatidylglycerol (PG). Last, cardiolipin synthase catalyzes the synthesis of cardiolipin by transferring a phosphatidyl group from a second CDP-diacylglycerol to PG. It requires a divalent metal cation cofactor.

## Reactions among these elements
1. Dihydroxyacetone phosphate + NADH => Glycerol 3-phosphate + NAD; catalyst: Glycerol-3-phosphate dehydrogenase [NAD(+)], cytoplasmic (GPD1)
2. Isotridecanoyl-CoA + Glycerol 3-phosphate => Coenzyme A + LysoPA(i-13:0/0:0); catalyst: Glycerol-3-phosphate acyltransferase (GPAM)

## Proteins
Glycerol-3-phosphate dehydrogenase [NAD(+)], cytoplasmic (GPD1, P21695); 1-Acyl-sn-glycerol-3-phosphate acyltransferase epsilon (AGPAT5, Q9NUQ2); Phosphatidate cytidylyltransferase 2 (CDS2, O95674); CDP-diacylglycerol--glycerol-3-phosphate 3-phosphatidyltransferase, mitochondrial (PGS1, Q32NB8); Phosphatidylglycerophosphatase and protein-tyrosine phosphatase 1 (PTPMT1, Q8WUK0); Cardiolipin synthase (CRLS1, Q9UJA2); Glycerol-3-phosphate acyltransferase

## Genes in the diagram
GPAM

## Metabolites
Coenzyme A; Cytidine monophosphate; Cytidine triphosphate; Dihydroxyacetone phosphate; Glycerol 3-phosphate; Heneicosanoyl-CoA; Hydrogen Ion; Isotridecanoyl-CoA; LysoPA(i-13:0/0:0); NAD; NADH; PG(16:0/16:0); Phosphate; Pyrophosphate; Water

## References
PMID 16678169, PMID 21173190, PMID 22409430, PMID 16460752, PMID 24549054, PMID 7772607, PMID 14702039, PMID 17974005